Porphyrin metabolism in Homo sapiens
Subsystem of blankName (saracardoso/Metabolic_Models), a genome-scale metabolic model of Homo sapiens. It holds 18 reactions and 18 genes.

1. MAR04657, EC 2.3.1.37
   2-amino-3-oxoadipate + H+ → 5-aminolevulinate + CO2  (mitochondria)
   Genes: ALAS1 or ALAS2 or CPNE7
   Evidence: PMID 7592562 Closed in the default model.

2. MAR04744, EC 4.2.1.24
   2 5-aminolevulinate → H+ + 2 H2O + porphobilinogen  (cytosol)
   Genes: ALAD
   Evidence: PMID 15144063, 2394940

3. MAR04746, EC 2.5.1.61
   H2O + 4 porphobilinogen → 4 H+ + hydroxymethylbilane + 4 NH3  (cytosol)
   Genes: HMBS
   Evidence: PMID 1418238

4. MAR04748, EC 4.2.1.75
   hydroxymethylbilane → H2O + uroporphyrinogen III  (cytosol)
   Genes: UROS
   Evidence: PMID 3138984, 6466301, 7092213

5. MAR04750, EC 4.1.1.37
   4 H+ + uroporphyrinogen III → 4 CO2 + coproporphyrinogen III  (cytosol)
   Genes: UROD Closed in the default model.

6. MAR04752, EC 1.3.3.3
   coproporphyrinogen III + 2 H+ + O2 → 2 CO2 + 2 H2O + protoporphyrinogen IX  (cytosol)
   Genes: CPOX
   Evidence: PMID 11248690, 16176984, 16239244

7. MAR04757, EC 1.3.3.4
   3 O2 + protoporphyrinogen IX → 3 H2O2 + protoporphyrin  (cytosol)
   Genes: PPOX

8. MAR04770
   coproporphyrin III + 6 H+ ⇌ coproporphyrinogen III  (cytosol)
   Evidence: PMID 11281297

9. MAR04769
   6 H+ + uroporphyrin I ⇌ uroporphyrinogen III  (cytosol)
   Evidence: PMID 11281297

10. MAR04771
   H2O + uroporphyrinogen I ⇌ hydroxymethylbilane  (cytosol)

11. MAR04755, EC 1.3.3.4
   3 O2 + protoporphyrinogen IX → 3 H2O2 + protoporphyrin  (mitochondria)
   Genes: PPOX
   Evidence: PMID 14535846, 16621625, 9578577

12. MAR04758, EC 4.99.1.1
   Fe2+ [mitochondria] + protoporphyrin [mitochondria] → 2 H+ [cytosol] + heme [mitochondria]
   Genes: FECH
   Evidence: PMID 11175906, 11215517, 11853551, 11947230, 1624416, 182145, 2310748, 3196293, 3702737, 406931, 6425295, 7309736, 8818224, 9712849, 9808757

13. MAR04764, EC 1.3.1.24
   biliverdin + H+ + NADH → bilirubin + NAD+  (cytosol)
   Genes: BLVRB or BLVRA

14. MAR04772, EC 4.1.1.37
   4 H+ + uroporphyrinogen I → 4 CO2 + coproporphyrinogen I  (cytosol)
   Genes: UROD
   Evidence: PMID 17360334

15. MAR04773
   coproporphyrin I + 6 H+ ⇌ coproporphyrinogen I  (cytosol)
   Evidence: PMID 11281297

16. MAR08634, EC 1.5.1.30, 1.3.1.24
   biliverdin + H+ + NADPH → bilirubin + NADP+  (cytosol)
   Genes: BLVRB or BLVRA

17. MAR03991, EC 1.16.3.1
   4 Fe2+ + 4 H+ + O2 → 4 Fe3+ + 2 H2O  (extracellular)
   Genes: CP or HPS3 or FXN or FTH1 or FTMT
   Evidence: PMID 16405854, 2154449, 9162052, 9722559

18. MAR06395, EC 1.-.-.-
   ascorbate + 2 Fe3+ → dehydroascorbic acid + 2 Fe2+ + 2 H+  (extracellular)
   Genes: CYBRD1

Genes: CP, HPS3, FXN, FTH1, FTMT, ALAS1, ALAS2, CPNE7, ALAD, HMBS, UROS, UROD, CPOX, PPOX, FECH, BLVRB, BLVRA, CYBRD1